Glutamate Metabolism in Corynebacterium glutamicum ATCC 13032
Subsystem of eciCG875 (xueliang20/MPECMM), a genome-scale metabolic model of Corynebacterium glutamicum ATCC 13032. It holds 3 reactions and 2 genes.
The model file names no subsystems; reactions are grouped by the subsystem or pathway that their identifiers have in BiGG, VMH, KEGG or MetaCyc, so a group may be only a fragment of its pathway.

- H+ + Ammonium + NADPH + 2-Oxoglutarate → H2O + NADP+ + L-Glutamate in the cytosol. glutamate dehydrogenase (NADP) (EC 1.4.1.4), encoded by cg2280. Closed in the default model.
- H+ + L-Glutamate → CO2 + 4-Aminobutanoate in the cytosol. Glutamate Decarboxylase (EC 4.1.1.15), no gene assigned.
- H2O + L-Glutamine → Ammonium + L-Glutamate in the cytosol. glutaminase (EC 3.5.1.2), encoded by cg2728. Closed in the default model.

Genes: cg2280, cg2728